One subsystem of Listeria_monocytogenes_EGD-e_SEED_model (yw595/SEED), a genome-scale metabolic model of Listeria monocytogenes EGD: 4 reactions and 4 genes.

1. dTTP:alpha-D-glucose-1-phosphate thymidylyltransferase, EC 2.7.7.33
   Glucose-1-phosphate + TTP <=> PPi + dTDPglucose  (cytosol)
   Genes: peg.1073

2. dTDPglucose 4,6-hydro-lyase, EC 4.2.1.46
   dTDPglucose => H2O + dTDP-4-oxo-6-deoxy-D-glucose  (cytosol)
   Genes: peg.1075

3. dTDP-4-dehydro-6-deoxy-D-glucose 3,5-epimerase, EC 5.1.3.13
   dTDP-4-oxo-6-deoxy-D-glucose <=> dTDP-4-oxo-L-rhamnose  (cytosol)
   Genes: peg.1074

4. dTDP-6-deoxy-L-mannose:NADP+ 4-oxidoreductase, EC 1.1.1.133
   NADP + dTDP-rhamnose <=> NADPH + H+ + dTDP-4-oxo-L-rhamnose  (cytosol)
   Genes: peg.1076

Genes: peg.1073, peg.1074, peg.1075, peg.1076

Subsystem: dTDP-rhamnose synthesis